A KEGG organism pathway
Organism: Brucella melitensis M28 (Prokaryotes > Bacteria > Alphaproteobacteria > Brucella)
The steps and any description are KEGG's general ones. This genome's genes are matched to them by orthology.
Only part of this genome's gene assignments is listed here.

Reaction sequence 1:
Step 1: Nitrate => Nitrite. Nitrite + Acceptor + H2O <=> Nitrate + Reduced acceptor (R00798, EC 1.7.99.-). Catalysed by nitrate reductase / nitrite oxidoreductase, alpha subunit: narG (BM28_B0294); nitrate reductase / nitrite oxidoreductase, beta subunit: narH (BM28_B0293); nitrate reductase gamma subunit: narI (BM28_B0291).
Step 2: Nitrite => Nitric oxide. Nitric oxide + H2O + Ferricytochrome c <=> Nitrite + Ferrocytochrome c + H+ (R00783, EC 1.7.2.1). Catalysed by nitrite reductase (NO-forming): nirK (BM28_B0251). Alternatively: Nitric oxide + H2O + Oxidized azurin <=> Nitrite + Reduced azurin + H+ (R00785, EC 1.7.2.1). Catalysed by nitrite reductase (NO-forming): nirK.
Step 3: Nitric oxide => Nitrous oxide. 2 Nitric oxide + 2 Ferrocytochrome c + 2 H+ <=> Nitrous oxide + 2 Ferricytochrome c + H2O (R00294, EC 1.7.2.5). Catalysed by nitric oxide reductase subunit C: norC (BM28_B0239); nitric oxide reductase subunit B: norB (BM28_B0240).
Step 4: Nitrous oxide => Nitrogen. Nitrogen + 2 Ferricytochrome c + H2O <=> Nitrous oxide + 2 Ferrocytochrome c + 2 H+ (R02804, EC 1.7.2.4). Catalysed by nitrous-oxide reductase: nosZ (BM28_B0269).

Further reactions:
Nitrate => Nitrite. Nitrate + Hydroquinone <=> Nitrite + Quinone + H2O (R09497, EC 1.7.5.1). Catalysed by nitrate reductase / nitrite oxidoreductase, alpha subunit: narG; nitrate reductase / nitrite oxidoreductase, beta subunit: narH; nitrate reductase gamma subunit: narI.

The pathway described above: Nitrogen cycle - Brucella melitensis M28
KEGG pathway bmz01310
Class: Pathway map

Modules complete in this genome:
Denitrification, nitrate => nitrogen (M00529)
